D-Glutamine and D-glutamate metabolism in Clostridium sp. CAG:921
Subsystem of 1262847.0 (lanl/friendlyNets), a genome-scale metabolic model of Clostridium sp. CAG:921. It holds 3 reactions and 3 genes.
The model file names no subsystems; reactions are grouped by the subsystem or pathway that their identifiers have in BiGG, VMH, KEGG or MetaCyc, so a group may be only a fragment of its pathway.

- UDP-MurNAc + ATP + L-Alanine → UDP-N-acetylmuramoyl-L-alanine + ADP + Phosphate + H+ in the cytosol. UDP-N-acetylmuramate:L-alanine ligase (ADP-forming) (EC 6.3.2.8), encoded by CCY71701.1.
- D-Glutamate + ATP + UDP-N-acetylmuramoyl-L-alanine → ADP + Phosphate + H+ + UDP-N-acetylmuramoyl-L-alanyl-D-glutamate in the cytosol. UDP-N-acetylmuramoyl-L-alanine:D-glutamate ligase(ADP-forming) (EC 6.3.2.9), encoded by CCY72018.1.
- L-Glutamate ⇌ D-Glutamate in the cytosol. glutamate racemase (EC 5.1.1.3), encoded by CCY70919.1.